One subsystem of Roseibacterium-elongatum (paromita98/RECONSTRUCTION-OF-GENOME-SCALE-METABOLIC-MODEL), a genome-scale metabolic model of Roseicyclus elongatus: 5 reactions and 1 gene.

1. L-Aspartic acid:oxygen oxidoreductase (deaminating), EC 1.4.3.16
   H2O + O2 + L-Aspartate => H2O2 + NH3 + Oxaloacetate  (cytosol)
   Genes: NZ_CP004372_1_1663525_1661729

2. L-aspartate:oxygen oxidoreductase, EC 1.4.3.16
   O2 + L-Aspartate => H+ + H2O2 + Iminoaspartate  (cytosol)
   Genes: NZ_CP004372_1_1663525_1661729

3. glycerone phosphate:iminosuccinate alkyltransferase (cyclizing), EC 2.5.1.72
   Iminoaspartate + Glycerone-phosphate => 2 H2O + Phosphate + Quinolinate  (cytosol)

4. Nicotinate-nucleotide:pyrophosphate phosphoribosyltransferase (carboxylating), EC 2.4.2.19
   H+ + PRPP + Quinolinate => PPi + CO2 + Nicotinate ribonucleotide  (cytosol)

5. L-aspartate : fumarate oxidoreductase (deaminating), EC 1.4.3.16
   L-Aspartate + Fumarate => H+ + Succinate + Iminoaspartate  (cytosol)
   Genes: NZ_CP004372_1_1663525_1661729

Subsystem: nicotine biosynthesis